One subsystem of halo_keggmodel_20 (Halo-GEM), a genome-scale metabolic model of an organism that the file does not name: 4 reactions and 3 genes.

1. Cortolone:NAD+ oxidoreductase, EC 1.1.1.53
   NADH + H+ + Tetrahydrocortisone -> NAD+ + Cortolone  (system)
   Genes: g2736 or g3283 or g2084
   Note: Included by getKEGGModelFromOrganism (using HMMs)

2. Cortol:NAD+ oxidoreductase, EC 1.1.1.53
   NADH + H+ + Urocortisol -> NAD+ + Cortol  (system)
   Genes: g2736 or g3283 or g2084
   Note: Included by getKEGGModelFromOrganism (using HMMs)

3. 3alpha,20alpha,21-Trihydroxy-5beta-pregnane-11-one:NAD+ oxidoreductase, EC 1.1.1.53
   NADH + H+ + 3alpha,21-Dihydroxy-5beta-pregnane-11,20-dione -> NAD+ + 3alpha,20alpha,21-Trihydroxy-5beta-pregnan-11-one  (system)
   Genes: g2736 or g3283 or g2084
   Note: Included by getKEGGModelFromOrganism (using HMMs)

4. Pregnanediol:NAD+ oxidoreductase, EC 1.1.1.53
   NAD+ + Pregnanediol <-> NADH + H+ + Pregnanolone  (system)
   Genes: g2736 or g3283 or g2084
   Note: Included by getKEGGModelFromOrganism (using HMMs)

Subsystem: Steroid hormone biosynthesis